Nitrogen metabolism in Campylobacter coli 15-537360
Subsystem of 1358410.3 (emmamglass/Bacterial_Pathogens_GENRE_Database), a genome-scale metabolic model of Campylobacter coli 15-537360. It holds 8 reactions and 16 genes.
The model file names no subsystems; reactions are grouped by the subsystem or pathway that their identifiers have in BiGG, VMH, KEGG or MetaCyc, so a group may be only a fragment of its pathway.
Identifiers like ccc:G157_02040 are KEGG genes, often of other species, which seem to stand in for this genome's matching genes.

- NH3 + 6 Cytochrome c3+ + 2 H2O <-> Nitrite + 6 Cytochrome c2+ + 7 H+ in the cytosol. ammonia:ferricytochrome-c oxidoreductase (EC 1.7.2.2), encoded by ccc:G157_02040 or ccc:G157_02035.
- H2O + Nitrite + A <-> Nitrate + AH2 in the cytosol. nitrite:acceptor oxidoreductase (EC 1.7.99.4), encoded by sun:SUN_0302 or ccq:N149_0721 or ccc:G157_05000.
- 2 NO + AH2 <-> Nitrous oxide + H2O + A in the cytosol. Nitrous-Oxide:Ferricytochrome-C Oxidoreductase (EC 1.7.2.5), encoded by siw:GH266_22465 or sagq:EP23_02985.
- 3 NADH + 4 H+ + Nitrite -> NH4OH + H2O + 3 NAD in the cytosol. ammonium-hydroxide:NADP+ oxidoreductase (EC 1.7.1.4), encoded by splu:LK06_009210 or aprs:BI364_15200.
- Ethylnitronate + O2 + H+ + FMNH2 <-> H2O + FMN + Acetaldehyde + Nitrite in the cytosol. ethylnitronate:oxygen 2-oxidoreductase (nitrite-forming) (EC 1.13.12.16), encoded by ccc:G157_05815.
- N2 + 16 H2O + 16 ATP + 8 Reducedferredoxin <-> 16 ADP + 16 Phosphate + 2 NH3 + 6 H+ + 8 Oxidizedferredoxin + H2 in the cytosol. reduced ferredoxin:dinitrogen oxidoreductase (ATP-hydrolysing) (EC 1.18.6.1), encoded by mae:Maeo_0506 or cyj:Cyan7822_3675.
- R-CN + 2 H2O <-> NH3 + Carboxylic acid in the cytosol. Nitrile aminohydrolase (EC 3.5.5.1, 3.5.5.2, 3.5.5.5), encoded by ccq:N149_0994.
- Carbamate + ATP <-> ADP + Carbamoylphosphate in the cytosol. ATP:carbamate phosphotransferase (EC 2.7.2.2), encoded by haxi:HAALTHF_04080n or ccq:N149_0274 or ccc:G157_01410.

Genes: ccc:G157_02040, ccc:G157_02035, sun:SUN_0302, ccq:N149_0721, ccc:G157_05000, splu:LK06_009210, aprs:BI364_15200, ccc:G157_05815, siw:GH266_22465, sagq:EP23_02985, mae:Maeo_0506, cyj:Cyan7822_3675, ccq:N149_0994, haxi:HAALTHF_04080n, ccq:N149_0274, ccc:G157_01410